AGORA2 Bacteroides vulgatus CL09T03C04: Glycolysis/gluconeogenesis
Organism: Bacteroides vulgatus CL09T03C04
30 reactions and 54 genes.

reaction | equation | compartment | EC | gene rule | PMID
AHPPM: alpha-D-Hexose 1-phosphate 1,6-phosphomutase | alpha-D-Hexose 1-phosphate <=> alpha-D-Hexose 6-phosphate | cytosol | - | WP_005851323.1 or HMPREF1058_RS07280 | -
ALCD2x: alcohol dehydrogenase (ethanol) | Ethanol + NAD+ <=> Acetaldehyde + H+ + NADH | cytosol | 1.1.1.1, 1.1.1.71 | (WP_005844938.1 or HMPREF1058_RS09135 or WP_005853699.1) or (WP_005844938.1 or HMPREF1058_RS09135 or WP_005853699.1) | -
ALDD2x: Aldehyde Dehydrogenase (Acetaldehyde, NAD) | Acetaldehyde + H2O + NAD+ => Acetate + 2 H+ + NADH | cytosol | 1.2.1.3, 1.2.1.5 | WP_005849187.1 | -
ACS: Acetyl Coenzyme A Synthetase | Acetate + ATP + CoA => Acetyl-CoA + AMP + Diphosphate | cytosol | 6.2.1.1 | - | -
ALDD8x: aldehyde dehydrogenase D glyceraldehyde NAD | D-Glyceraldehyde + H2O + NAD+ => D-glycerate + 2 H+ + NADH | cytosol | - | WP_005849187.1 | -
ENO: Enolase | D-Glycerate 2-phosphate <=> H2O + Phosphoenolpyruvate | cytosol | 4.2.1.11 | (HMPREF1058_RS17225 or WP_005844757.1) or (HMPREF1058_RS16240 or WP_005848370.1) | -
PYK: Pyruvate Kinase | ADP + H+ + Phosphoenolpyruvate => ATP + Pyruvate | cytosol | 2.7.1.40 | WP_005850571.1 or HMPREF1058_RS09670 | -
PPDK: Pyruvate,phosphate dikinase. | ATP + phosphate + Pyruvate => AMP + H+ + Phosphoenolpyruvate + Diphosphate | cytosol | 2.7.9.1 | WP_032947593.1 or HMPREF1058_RS03725 | -
PPS: phosphoenolpyruvate synthase | ATP + H2O + Pyruvate => AMP + 2 H+ + Phosphoenolpyruvate + phosphate | cytosol | 2.7.9.2 | WP_005853075.1 or HMPREF1058_RS02135 | -
FRUK: fructose-1-phosphate kinase | ATP + D-Fructose 1-phosphate => ADP + D-Fructose 1,6-bisphosphate + H+ | cytosol | 2.7.1.56 | HMPREF1058_RS15660 or WP_005846201.1 | -
FBA: Fructose-Bisphosphate Aldolase | D-Fructose 1,6-bisphosphate <=> Dihydroxyacetone phosphate + Glyceraldehyde 3-phosphate | cytosol | 4.1.2.13 | HMPREF1058_RS00660 or (HMPREF1058_RS05425 or HMPREF1058_RS13975) | -
TPI: Triose-Phosphate Isomerase | Dihydroxyacetone phosphate <=> Glyceraldehyde 3-phosphate | cytosol | 5.3.1.1 | HMPREF1058_RS08270 | -
GAPD: Glyceraldehyde-3-Phosphate Dehydrogenase | Glyceraldehyde 3-phosphate + NAD+ + phosphate <=> 3-Phospho-D-glyceroyl phosphate + H+ + NADH | cytosol | 1.2.1.12, 1.2.1.59 | HMPREF1058_RS06050 | -
DPGM: Diphosphoglyceromutase | 3-Phospho-D-glyceroyl phosphate <=> 2,3-bisphosphonato-D-glycerate(5-) + H+ | cytosol | 5.4.2.4 | HMPREF1058_RS07690 | -
PGK: Phosphoglycerate Kinase | 3-Phospho-D-glycerate + ATP <=> 3-Phospho-D-glyceroyl phosphate + ADP | cytosol | 2.7.2.3 | (HMPREF1058_RS15030 or WP_005848791.1) or (WP_005838784.1 or HMPREF1058_RS12040) | -
FBP: Fructose-Bisphosphatase | D-Fructose 1,6-bisphosphate + H2O => D-Fructose 6-phosphate + phosphate | cytosol | 3.1.3.11 | HMPREF1058_RS18270 or HMPREF1058_RS15885 | -
G6PI3: beta-D-Glucose 6-phosphate ketol-isomerase | beta-D-glucose 6-phosphate <=> D-Fructose 6-phosphate | cytosol | 5.3.1.9 | HMPREF1058_RS07275 or WP_005851325.1 | -
PFK: Phosphofructokinase | ATP + D-Fructose 6-phosphate => ADP + D-Fructose 1,6-bisphosphate + H+ | cytosol | 2.7.1.11 | HMPREF1058_RS05405 or WP_005845845.1 or HMPREF1058_RS14205 or WP_005851967.1 or WP_005844296.1 or HMPREF1058_RS10725 | -
PGI: Glucose-6-Phosphate Isomerase | D-Glucose 6-phosphate <=> D-Fructose 6-phosphate | cytosol | 5.3.1.9 | WP_005851325.1 or HMPREF1058_RS07275 | -
GALM1r: aldose 1-epimerase (glucose), reversible | beta D-glucose <=> D-glucose | cytosol | 5.1.3.3 | HMPREF1058_RS05910 or HMPREF1058_RS15670 or HMPREF1058_RS15655 or WP_005852099.1 or HMPREF1058_RS15165 | -
HEX1: Hexokinase (D-Glucose:ATP) | ATP + D-glucose => ADP + D-Glucose 6-phosphate + H+ | cytosol | 2.7.1.1, 2.7.1.2 | WP_005853709.1 or HMPREF1058_RS00145 | -
G6PI: alpha-D-Glucose 6-phosphate ketol-isomerase | D-Glucose 6-phosphate <=> beta-D-glucose 6-phosphate | cytosol | 5.3.1.9 | HMPREF1058_RS07275 or WP_005851325.1 | -
PGMT2: phosphoglucomutase | beta D-Glucose 1-phosphate <=> beta-D-glucose 6-phosphate | cytosol | 5.4.2.2 | (HMPREF1058_RS07280 or WP_005851323.1) or (WP_005851323.1 or HMPREF1058_RS07280) | -
PGMT: Phosphoglucomutase | D-Glucose 1-phosphate <=> D-Glucose 6-phosphate | cytosol | 5.4.2.2, 5.4.2.5, 5.4.2.8 | (WP_005852104.1 or HMPREF1058_RS05040) or (HMPREF1058_RS07280 or WP_005851323.1) | -
HEXb: ATPD-glucose 6-phosphotransferase | ATP + beta D-glucose => ADP + beta-D-glucose 6-phosphate + H+ | cytosol | 2.7.1.1 | HMPREF1058_RS00145 or WP_005853709.1 | -
PDHc: pyruvate dehydrogenase (dihydrolipoamide dehydrogenase) | dihydrolipoamide + NAD+ => H+ + lipoamide + NADH | cytosol | 1.8.1.4 | HMPREF1058_RS11065 | -
PEHL: 3-Phospho-D-erythronate hydro-lyase | 3-Phospho-D-erythronate <=> H2O + Phosphoenol-4-deoxy-3-tetrulosonate | cytosol | - | WP_005848370.1 or HMPREF1058_RS16240 | -
PEPCK: Phosphoenolpyruvate Carboxykinase (GTP) | GTP + Oxaloacetate => CO2 + GDP + Phosphoenolpyruvate | cytosol | 4.1.1.32 | WP_005847882.1 or HMPREF1058_RS18230 | -
PFK_2: Phosphofructokinase | ATP + D-Tagatose 6-phosphate => ADP + H+ + D-Tagatose 1,6-biphosphate | cytosol | 2.7.1.11 | (HMPREF1058_RS05405 or WP_005845845.1 or HMPREF1058_RS14205 or WP_005851967.1 or HMPREF1058_RS10725 or WP_005844296.1) or (WP_005846201.1 or HMPREF1058_RS15660) | -
PGM: Phosphoglycerate Mutase | D-Glycerate 2-phosphate <=> 3-Phospho-D-glycerate | cytosol | 5.4.2.1, 5.4.2.11, 5.4.2.12 | (HMPREF1058_RS13980 or HMPREF1058_RS05420) or (HMPREF1058_RS12285 or WP_005849646.1) | -

Genes: WP_005851323.1, HMPREF1058_RS07280, WP_005844938.1, HMPREF1058_RS09135, WP_005853699.1, WP_005849187.1, HMPREF1058_RS07690, HMPREF1058_RS17225, WP_005844757.1, HMPREF1058_RS16240, WP_005848370.1, HMPREF1058_RS00660, HMPREF1058_RS05425, HMPREF1058_RS13975, HMPREF1058_RS18270, HMPREF1058_RS15885, HMPREF1058_RS15660, WP_005846201.1, HMPREF1058_RS07275, WP_005851325.1, HMPREF1058_RS05910, HMPREF1058_RS15670, HMPREF1058_RS15655, WP_005852099.1, HMPREF1058_RS15165, HMPREF1058_RS06050, WP_005853709.1, HMPREF1058_RS00145, HMPREF1058_RS11065, WP_005847882.1, HMPREF1058_RS18230, HMPREF1058_RS05405, WP_005845845.1, HMPREF1058_RS14205, WP_005851967.1, WP_005844296.1, HMPREF1058_RS10725, HMPREF1058_RS15030, WP_005848791.1, WP_005838784.1, HMPREF1058_RS12040, HMPREF1058_RS13980, HMPREF1058_RS05420, HMPREF1058_RS12285, WP_005849646.1, WP_005852104.1, HMPREF1058_RS05040, WP_032947593.1, HMPREF1058_RS03725, WP_005853075.1, HMPREF1058_RS02135, WP_005850571.1, HMPREF1058_RS09670, HMPREF1058_RS08270